One subsystem of Path2Models BMID000000142595, a genome-scale metabolic model of Streptococcus dysgalactiae subsp. equisimilis (strain ATCC 12394 / D166B): 7 reactions and 2 genes.
The model assigns no subsystems; reactions are grouped by the KEGG pathway of their KEGG reaction, so a group may be only a fragment of its pathway. Arrows are two-way because the pipeline did not curate directions.

reaction | equation | compartment | EC | gene rule | PMID
L-Valine:pyruvate aminotransferase | 3-methyl-2-oxobutanoate + L-alanine zwitterion ⇌ L-valine zwitterion + pyruvate | intracellular | 2.6.1.66 | SDE12394_09140 or SDE12394_06140 | -
L-Valine:2-oxoglutarate aminotransferase | 3-methyl-2-oxobutanoate + L-glutamate ⇌ L-valine zwitterion + 2-oxoglutarate | intracellular | 2.6.1.42, 2.6.1.6 | SDE12394_06140 or SDE12394_09140 | -
L-Isoleucine:2-oxoglutarate aminotransferase | 2-oxoglutarate + L-isoleucine zwitterion ⇌ (S)-3-methyl-2-oxovalerate + L-glutamate | intracellular | 2.6.1.42, 2.6.1.67 | SDE12394_06140 | -
L-Isoleucine:NAD+ oxidoreductase(deaminating) | H2O + L-isoleucine zwitterion + NAD(+) ⇌ H(+) + NADH(2-) + NH4(+) + (S)-3-methyl-2-oxovalerate | intracellular | 1.4.1.9 | SDE12394_06140 | -
L-leucine:NAD+ oxidoreductase (deaminating) | H(+) + NADH(2-) + NH4(+) + 4-methyl-2-oxopentanoate ⇌ L-leucine zwitterion + H2O + NAD(+) | intracellular | 1.4.1.9 | SDE12394_06140 | -
L-Leucine:2-oxoglutarate aminotransferase | 4-methyl-2-oxopentanoate + L-glutamate ⇌ L-leucine zwitterion + 2-oxoglutarate | intracellular | 2.6.1.42, 2.6.1.6, 2.6.1.67 | SDE12394_06140 | -
L-Valine:NAD+ oxidoreductase(deaminating) | H(+) + NADH(2-) + NH4(+) + 3-methyl-2-oxobutanoate ⇌ L-valine zwitterion + H2O + NAD(+) | intracellular | 1.4.1.23, 1.4.1.9 | SDE12394_06140 or SDE12394_09140 | -

Subsystem: Valine, leucine and isoleucine biosynthesis